KBase model GCF_000006945.2: Glycolysis / Gluconeogenesis
Organism: Salmonella enterica subsp. enterica serovar Typhimurium str. LT2
24 reactions and 33 genes.
The model file names no subsystems; reactions are grouped by the subsystem or pathway that their identifiers have in BiGG, VMH, KEGG or MetaCyc, so a group may be only a fragment of its pathway.

reaction | equation | compartment | EC | gene rule | PMID
ATP:oxaloacetate carboxy-lyase (transphosphorylating;phosphoenolpyruvate-forming) | ATP + Oxaloacetate → ADP + CO2 + Phosphoenolpyruvate | cytosol | 4.1.1.49 | pckA [STM3500] | -
ATP:pyruvate 2-O-phosphotransferase | ATP + Pyruvate ⇌ ADP + Phosphoenolpyruvate + H+ | cytosol | 2.7.1.40 | pykA [STM1888] and pykF [STM1378] | -
2-phospho-D-glycerate hydro-lyase (phosphoenolpyruvate-forming) | 2-Phospho-D-glycerate ⇌ H2O + Phosphoenolpyruvate | cytosol | 4.2.1.11 | eno [STM2952] | -
Salicin 6-phosphate glucohydrolase | H2O + Salicin-6P → beta-D-Glucose 6-phosphate + Saligenin | cytosol | 3.2.1.86 | bglA [STM3051] | -
beta-D-Glucose 6-phosphate ketol-isomerase | beta-D-Glucose 6-phosphate ⇌ D-fructose-6-phosphate | cytosol | 5.3.1.9 | pgi [STM4221] | -
ATP:beta-D-glucose 6-phosphotransferase | ATP + beta-D-Glucose ⇌ ADP + H+ + beta-D-Glucose 6-phosphate | cytosol | 2.7.1.1, 2.7.1.2 | glk [STM2403] | -
alpha-D-Glucose 6-phosphate ketol-isomerase | D-glucose-6-phosphate ⇌ beta-D-Glucose 6-phosphate | cytosol | 5.1.3.15, 5.3.1.9 | pgi [STM4221] | -
D-Glyceraldehyde-3-phosphate:NAD+ oxidoreductase(phosphorylating) | NAD + Phosphate + Glyceraldehyde3-phosphate ⇌ NADH + H+ + 1,3-Bisphospho-D-glycerate | cytosol | 1.2.1.12, 1.2.1.59 | gapA [STM1290] | -
ATP:3-phospho-D-glycerate 1-phosphotransferase | ATP + 3-Phosphoglycerate ⇌ ADP + 1,3-Bisphospho-D-glycerate | cytosol | 2.7.2.3 | pgk [STM3069] | -
3-Phospho-D-glyceroyl phosphate phosphohydrolase | H2O + 1,3-Bisphospho-D-glycerate → Phosphate + H+ + 3-Phosphoglycerate | cytosol | 3.6.1.7 | yccX [STM1083] | -
2-Phospho-D-glycerate 2,3-phosphomutase | 2-Phospho-D-glycerate ⇌ 3-Phosphoglycerate | cytosol | 5.4.2.1, 5.4.2.11, 5.4.2.12 | (gpmB [STM4585] and gpmA [STM0772]) or pmgI [STM3704] | -
(S)-Lactate:NAD+ oxidoreductase | NAD + L-Lactate ⇌ NADH + Pyruvate + H+ | cytosol | 1.1.1.27 | lldD [STM3694] | -
pyruvate:thiamin diphosphate acetaldehydetransferase (decarboxylating) | Pyruvate + TPP + H+ → CO2 + 2-Hydroxyethyl-ThPP | cytosol | 1.2.4.1, 2.2.1.6, 4.1.1.1 | STM2405 or (ilvG [STM3901] and ilvB [STM3796] and ilvM [STM3902] and ilvH [STM0117] and ilvI [STM0116] and ilvN [STM3795]) or aceE [STM0152] | -
2-(alpha-Hydroxyethyl)thiamine diphosphate:lipoamide | Lipoamide + 2-Hydroxyethyl-ThPP ⇌ TPP + S-Acetyldihydrolipoamide | cytosol | 1.2.4.1 | aceE [STM0152] | -
rxn00544 | TPP + Acetaldehyde ⇌ 2-Hydroxyethyl-ThPP | cytosol | 4.1.1.1 | STM2405 | -
acetyl-CoA:enzyme N6-(dihydrolipoyl)lysine S-acetyltransferase | Acetyl-CoA + Dihydrolipoamide ⇌ CoA + S-Acetyldihydrolipoamide | cytosol | 2.3.1.12 | aceF [STM0153] | -
D-glyceraldehyde-3-phosphate aldose-ketose-isomerase | Glyceraldehyde3-phosphate ⇌ Glycerone-phosphate | cytosol | 5.3.1.1 | STM4436 or tpiA [STM4081] | -
glycogen synthase (ADPGlc) | ADPglucose + glycogen(n-1) ⇌ ADP + Glycogen | cytosol | 2.4.1.21 | glgA [STM3535] | -
Arbutin 6-phosphate glucohydrolase | H2O + Arbutin-6P → Quinol + beta-D-Glucose 6-phosphate | cytosol | 3.2.1.86 | bglA [STM3051] | -
Ethanol:NAD+ oxidoreductase | NAD + Ethanol ⇌ NADH + H+ + Acetaldehyde | cytosol | 1.1.1.1, 1.1.1.71 | adhE [STM1749] and adhP [STM1567] and yjgB [STM4486] | -
Acetaldehyde:NAD+ oxidoreductase | H2O + NAD + Acetaldehyde → NADH + Acetate + 2 H+ | cytosol | 1.2.1.3, 1.2.1.5 | STM3129 | -
Acetate:CoA ligase (AMP-forming) | ATP + CoA + Acetate ⇌ PPi + AMP + Acetyl-CoA + H+ | cytosol | 6.2.1.1 | acs [STM4275] | -
alpha-D-Glucose 1-phosphate 1,6-phosphomutase | Glucose-1-phosphate ⇌ D-glucose-6-phosphate | cytosol | 5.4.2.2, 5.4.2.5 | pgm [STM0698] | -
D-glucose 1-epimerase | D-Glucose ⇌ beta-D-Glucose | cytosol | 5.1.3.3 | galM [STM0773] | -

Genes: pckA, aceE, STM2405, pykA, pykF, bglA, gapA, STM3129, pgi, lldD, STM4436, tpiA, glgA, aceF, glk, pgk, gpmB, gpmA, pmgI, yccX, adhE, adhP, yjgB, ilvG, ilvB, ilvM, ilvH, ilvI, ilvN, eno, acs, pgm, galM